Cardiolipin Biosynthesis CL(i-13:0/14:0/a-17:0/18:0) (SMP0231468, PW233211)

Organism: Homo sapiens
Category: Metabolite Pathway / Metabolic

Description
Cardiolipin (CL) is an important component of the inner mitochondrial membrane where it constitutes about 20% of the total lipid composition. It is essential for the optimal function of numerous enzymes that are involved in mitochondrial energy metabolism (Wikipedia). Cardiolipin biosynthesis occurs mainly in the mitochondria, but there also exists an alternative synthesis route for CDP-diacylglycerol that takes place in the endoplasmic reticulum. This second route may supplement this pathway. All membrane-localized enzymes are coloured dark green in the image. First, dihydroxyacetone phosphate (or glycerone phosphate) from glycolysis is used by the cytosolic enzyme glycerol-3-phosphate dehydrogenase [NAD(+)] to synthesize sn-glycerol 3-phosphate. Second, the mitochondrial outer membrane enzyme glycerol-3-phosphate acyltransferase esterifies an acyl-group to the sn-1 position of sn-glycerol 3-phosphate to form 1-acyl-sn-glycerol 3-phosphate (lysophosphatidic acid or LPA). Third, the enzyme 1-acyl-sn-glycerol-3-phosphate acyltransferase converts LPA into phosphatidic acid (PA or 1,2-diacyl-sn-glycerol 3-phosphate) by esterifying an acyl-group to the sn-2 position of the glycerol backbone. PA is then transferred to the inner mitochondrial membrane to continue cardiolipin synthesis. Fourth, magnesium-dependent phosphatidate cytidylyltransferase catalyzes the conversion of PA into CDP-diacylglycerol. Fifth, CDP-diacylglycerol--glycerol-3-phosphate 3-phosphatidyltransferase synthesizes phosphatidylglycerophosphate (PGP). Sixth, phosphatidylglycerophosphatase and protein-tyrosine phosphatase dephosphorylates PGP to form phosphatidylglycerol (PG). Last, cardiolipin synthase catalyzes the synthesis of cardiolipin by transferring a phosphatidyl group from a second CDP-diacylglycerol to PG. It requires a divalent metal cation cofactor.

Proteins
Glycerol-3-phosphate dehydrogenase [NAD(+)], cytoplasmic (GPD1, P21695); 1-Acyl-sn-glycerol-3-phosphate acyltransferase epsilon (AGPAT5, Q9NUQ2); Phosphatidate cytidylyltransferase 2 (CDS2, O95674); CDP-diacylglycerol--glycerol-3-phosphate 3-phosphatidyltransferase, mitochondrial (PGS1, Q32NB8); Phosphatidylglycerophosphatase and protein-tyrosine phosphatase 1 (PTPMT1, Q8WUK0); Cardiolipin synthase (CRLS1, Q9UJA2); Glycerol-3-phosphate acyltransferase

Genes in the diagram
GPAM

Metabolites
Coenzyme A; Cytidine monophosphate; Cytidine triphosphate; Dihydroxyacetone phosphate; Glycerol 3-phosphate; Hydrogen Ion; Isotridecanoyl-CoA; LysoPA(i-13:0/0:0); NAD; NADH; PG(16:0/16:0); Phosphate; Pyrophosphate; Tetradecanoyl-CoA ; Water

Reactions among these elements
1. Dihydroxyacetone phosphate + NADH => Glycerol 3-phosphate + NAD; catalysed by Glycerol-3-phosphate dehydrogenase [NAD(+)], cytoplasmic (GPD1)
2. Isotridecanoyl-CoA + Glycerol 3-phosphate => Coenzyme A + LysoPA(i-13:0/0:0); catalysed by Glycerol-3-phosphate acyltransferase (GPAM)

References
PMID 16678169, PMID 21173190, PMID 22409430, PMID 16460752, PMID 24549054, PMID 7772607, PMID 14702039, PMID 17974005